A KEGG organism pathway
Organism: Bordetella pertussis B1917 (Prokaryotes > Bacteria > Betaproteobacteria > Bordetella)
Projected from a reference pathway through KEGG orthologs, so not all of it need apply to this organism.

Reaction sequence 1
1) L-Aspartate => 4-Phospho-L-aspartate. ATP + L-Aspartate <=> ADP + 4-Phospho-L-aspartate (R00480, EC 2.7.2.4). Catalysed by aspartate kinase: ask (B1917_1704).
2) 4-Phospho-L-aspartate => L-Aspartate 4-semialdehyde. L-Aspartate 4-semialdehyde + Orthophosphate + NADP+ <=> 4-Phospho-L-aspartate + NADPH + H+ (R02291, EC 1.2.1.11). Catalysed by aspartate-semialdehyde dehydrogenase: asd (B1917_2373).
3) L-Aspartate 4-semialdehyde => (2S,4S)-4-Hydroxy-2,3,4,5-tetrahydrodipicolinate. L-Aspartate 4-semialdehyde + Pyruvate <=> (2S,4S)-4-Hydroxy-2,3,4,5-tetrahydrodipicolinate + H2O (R10147, EC 4.3.3.7). Catalysed by 4-hydroxy-tetrahydrodipicolinate synthase: dapA (B1917_1493), B1917_3698, B1917_3412, B1917_1198.
4) (2S,4S)-4-Hydroxy-2,3,4,5-tetrahydrodipicolinate => 2,3,4,5-Tetrahydrodipicolinate. 2,3,4,5-Tetrahydrodipicolinate + NAD+ + H2O <=> (2S,4S)-4-Hydroxy-2,3,4,5-tetrahydrodipicolinate + NADH + H+ (R04198, EC 1.17.1.8). Catalysed by 4-hydroxy-tetrahydrodipicolinate reductase: dapB (B1917_1351). Alternatively: 2,3,4,5-Tetrahydrodipicolinate + NADP+ + H2O <=> (2S,4S)-4-Hydroxy-2,3,4,5-tetrahydrodipicolinate + NADPH + H+ (R04199, EC 1.17.1.8). Catalysed by 4-hydroxy-tetrahydrodipicolinate reductase: dapB.
5) 2,3,4,5-Tetrahydrodipicolinate => N-Succinyl-2-L-amino-6-oxoheptanedioate. Succinyl-CoA + 2,3,4,5-Tetrahydrodipicolinate + H2O <=> CoA + N-Succinyl-2-L-amino-6-oxoheptanedioate (R04365, EC 2.3.1.117). Catalysed by 2,3,4,5-tetrahydropyridine-2,6-dicarboxylate N-succinyltransferase: dapD (B1917_2070).
6) N-Succinyl-2-L-amino-6-oxoheptanedioate <=> N-Succinyl-LL-2,6-diaminoheptanedioate. N-Succinyl-LL-2,6-diaminoheptanedioate + 2-Oxoglutarate <=> N-Succinyl-2-L-amino-6-oxoheptanedioate + L-Glutamate (R04475, EC 2.6.1.17). Catalysed by acetylornithine/N-succinyldiaminopimelate aminotransferase: argD (B1917_3319), argD (B1917_3584).
7) N-Succinyl-LL-2,6-diaminoheptanedioate => LL-2,6-Diaminoheptanedioate. N-Succinyl-LL-2,6-diaminoheptanedioate + H2O <=> Succinate + LL-2,6-Diaminoheptanedioate (R02734, EC 3.5.1.18). Catalysed by succinyl-diaminopimelate desuccinylase: dapE (B1917_2071).
8) LL-2,6-Diaminoheptanedioate <=> meso-2,6-Diaminoheptanedioate (R02735, EC 5.1.1.7). Catalysed by diaminopimelate epimerase: dapF (B1917_0758).
9) meso-2,6-Diaminoheptanedioate => L-Lysine. meso-2,6-Diaminoheptanedioate <=> L-Lysine + CO2 (R00451, EC 4.1.1.20). Catalysed by diaminopimelate decarboxylase: lysA (B1917_3664).

Further reactions
- 2-Oxoadipate <=> L-2-Aminoadipate. L-2-Aminoadipate + 2-Oxoglutarate <=> 2-Oxoadipate + L-Glutamate (R01939, EC 2.6.1.39). Catalysed by 2-aminoadipate transaminase: B1917_3696, B1917_3495.
- meso-2,6-Diaminoheptanedioate => UDP-N-acetylmuramoyl-L-alanyl-gamma-D-glutamyl-meso-2,6-diaminopimelate. ATP + UDP-N-acetylmuramoyl-L-alanyl-D-glutamate + meso-2,6-Diaminoheptanedioate <=> ADP + Orthophosphate + UDP-N-acetylmuramoyl-L-alanyl-gamma-D-glutamyl-meso-2,6-diaminopimelate (R02788, EC 6.3.2.13). Catalysed by MurE/MurF fusion protein: murE (B1917_0807).
- UDP-N-acetylmuramoyl-L-alanyl-gamma-D-glutamyl-meso-2,6-diaminopimelate => UDP-N-acetylmuramoyl-L-alanyl-D-glutamyl-6-carboxy-L-lysyl-D-alanyl-D-alanine. ATP + UDP-N-acetylmuramoyl-L-alanyl-gamma-D-glutamyl-meso-2,6-diaminopimelate + D-Alanyl-D-alanine <=> ADP + Orthophosphate + UDP-N-acetylmuramoyl-L-alanyl-D-glutamyl-6-carboxy-L-lysyl-D-alanyl-D-alanine (R04617, EC 6.3.2.10). Catalysed by MurE/MurF fusion protein: murE.
- L-Homoserine <=> L-Aspartate 4-semialdehyde. L-Homoserine + NAD+ <=> L-Aspartate 4-semialdehyde + NADH + H+ (R01773, EC 1.1.1.3). Catalysed by homoserine dehydrogenase: B1917_1070.
- L-Homoserine <=> L-Aspartate 4-semialdehyde. L-Homoserine + NADP+ <=> L-Aspartate 4-semialdehyde + NADPH + H+ (R01775, EC 1.1.1.3). Catalysed by homoserine dehydrogenase: B1917_1070.

This pathway is Lysine biosynthesis - Bordetella pertussis B1917.
KEGG pathway bpet00300
Class: Metabolism > Amino acid metabolism

Modules complete in this genome
- Lysine biosynthesis, succinyl-DAP pathway, aspartate => lysine (M00016)
